One subsystem of Lactobacillus plantarum strain FlyG11.2.6 (Tjmoutinho/Lactobacillus), a genome-scale metabolic model of Lactiplantibacillus plantarum: 3 reactions and 2 genes.
The model file names no subsystems; reactions are grouped by the subsystem or pathway that their identifiers have in BiGG, VMH, KEGG or MetaCyc, so a group may be only a fragment of its pathway.

1. rxn03366, EC 1.2.1.-
   H2O + NADP + 5-(2'-Formylethyl)-4,6-dihydroxypicolinate ⇌ NADPH + 2 H+ + 5-(2'-Carboxyethyl)-4,6-dihydroxypicolinate  (cytosol)
   Genes: 1590_._610_._peg_._2669

2. rxn03365, EC 1.2.1.-
   H2O + NAD + 5-(2'-Formylethyl)-4,6-dihydroxypicolinate ⇌ NADH + 2 H+ + 5-(2'-Carboxyethyl)-4,6-dihydroxypicolinate  (cytosol)
   Genes: 1590_._610_._peg_._2669

3. Indole-3-acetamide amidohydrolase, EC 3.5.1.4
   H2O + Indole-3-acetamide → NH3 + Indoleacetate  (cytosol)
   Genes: 1590_._610_._peg_._1642

Genes: 1590_._610_._peg_._2669, 1590_._610_._peg_._1642

Subsystem: Tryptophan metabolism